One subsystem of Lactobacillus_casei_DSM_20011_=_JCM_1134_SEED_model (KayMug04/lcaseidsm20011-), a genome-scale metabolic model of Lacticaseibacillus casei DSM 20011 = JCM 1134 = ATCC 393: 10 reactions and 9 genes.
The model file names no subsystems; reactions are grouped by the subsystem or pathway that their identifiers have in BiGG, VMH, KEGG or MetaCyc, so a group may be only a fragment of its pathway.

- Phosphate + N-Ribosylnicotinamide ⇌ H+ + Nicotinamide + Ribose 1-phosphate in the cytosol_0. N-Ribosylnicotinamide:orthophosphate ribosyltransferase (EC 2.4.2.1), encoded by fig|1423732.4.peg.1615.
- H2O + Nicotinamide → NH3 + Niacin in the cytosol_0. Nicotinamide amidohydrolase (EC 3.5.1.19, 3.5.1.4), encoded by fig|1423732.4.peg.2555.
- Phosphate + Nicotinate D-ribonucleoside ⇌ H+ + Niacin + Ribose 1-phosphate in the cytosol_0. Nicotinate D-ribonucleoside:orthophosphate ribosyltransferase (EC 2.4.2.1), encoded by fig|1423732.4.peg.1615.
- PPi + Nicotinate ribonucleotide ⇌ PRPP + Niacin in the cytosol_0. Nicotinate D ribonucleotide diphosphate phosphoribosyltransferase (EC 2.4.2.11), encoded by fig|1423732.4.peg.2556 or fig|1423732.4.peg.1236.
- H+ + PRPP + Quinolinate → CO2 + PPi + Nicotinate ribonucleotide in the cytosol_0. Nicotinate nucleotide pyrophosphate phosphoribosyltransferase carboxylating (EC 2.4.2.19), encoded by fig|1423732.4.peg.1191.
- ATP + Nicotinate ribonucleotide ⇌ PPi + Deamido-NAD in the cytosol_0. ATP:nicotinamide-nucleotide adenylyltransferase (EC 2.7.7.1, 2.7.7.18), encoded by fig|1423732.4.peg.2382 or fig|1423732.4.peg.2382.
- ATP + NH3 + Deamido-NAD → NAD + PPi + AMP + 2 H+ in the cytosol_0. deamido NAD plus ammonia ligase AMP forming (EC 6.3.1.5, 6.3.5.1), encoded by fig|1423732.4.peg.1234.
- ATP + N-Ribosylnicotinamide ⇌ ADP + H+ + Nicotinamide ribonucleotide in the cytosol_0. ATP:N-ribosylnicotinamide 5'-phosphotransferase (EC 2.7.1.22), encoded by fig|1423732.4.peg.867.
- ATP + Nicotinamide ribonucleotide ⇌ NAD + PPi in the cytosol_0. ATP:nicotinamide-nucleotide adenylyltransferase (EC 2.7.7.1, 2.7.7.18), encoded by fig|1423732.4.peg.2382.
- ATP + NAD ⇌ NADP + ADP + H+ in the cytosol_0. ATP:NAD+ 2'-phosphotransferase (EC 2.7.1.23), encoded by fig|1423732.4.peg.1096.

Genes: fig|1423732.4.peg.1191, fig|1423732.4.peg.2555, fig|1423732.4.peg.2382, fig|1423732.4.peg.1615, fig|1423732.4.peg.2556, fig|1423732.4.peg.1236, fig|1423732.4.peg.867, fig|1423732.4.peg.1096, fig|1423732.4.peg.1234

Subsystem: Nicotinate and nicotinamide metabolism